One subsystem of BiGGr 562_50637, a genome-scale metabolic model of Escherichia coli (genome 562.50637): 331 reactions.
The model file names no subsystems; reactions are grouped by the subsystem or pathway that their identifiers have in BiGG, VMH, KEGG or MetaCyc, so a group may be only a fragment of its pathway.

Boundary reactions, extracellular space, both ways: hydrogenphosphate; carbon dioxide; iron(3+); hydron; manganese(2+); iron(2+); D-glucopyranose; zinc(2+); magnesium(2+); cob(I)alamin(1-); calcium(2+); nickel(2+); copper(2+); selenate; cobalt(2+); water; molybdate; sulfate; ammonium; potassium(1+); sodium(1+); chloride; dioxygen; tungstate; selenite(2-).

Boundary reactions, extracellular space, leaves the system: L-methionine; L-methionine (S)-S-oxide; N-acetyl-D-glucosamine; cellobiose; (R)-carnitine; hypoxanthine; L-isoleucine zwitterion; choline; (S)-lactate; L-leucine zwitterion; D-gluconate; nitrate; L-ornithinium(1+); L-glutamine; L-proline; glycerol; D-mannopyranose; adenine; gamma-aminobutyric acid; acetate; 2-oxoglutarate(2-); L-alanine; L-argininium(1+); L-aspartate(1-); pyruvate; succinate(2-); thymidine; D-ribofuranose; L-tyrosine; cytidine; 2'-deoxycytidine; fumarate(2-); D-glucitol; L-glutamate(1-); guanine; biotinate; 1,4-butanediammonium; spermidine(3+); thymine; xanthosine; 1-(5-hydroxy-2-oxo-2,3-dihydroimidazol-4-yl)urea; uracil; L-valine zwitterion; 7H-xanthine; 2'-deoxyguanosine; aldehydo-L-arabinose; beta-D-fructofuranose; alpha-D-galactose; D-xylopyranose; 2'-deoxyuridine; formate; glycine; dihydrogen; L-lysinium(1+); L-serine; thiamine(1+); L-tryptophan zwitterion; 2'-deoxyinosine; FMN; glutathione disulfide(2-); trimethylamine N-oxide; acetaldehyde; melibiose; sucrose; alpha,alpha-trehalose; palmitoleate; (R)-lactate; myristoleate; hydrogen sulfide; glutathionate(1-); meso-2,6-diaminopimelic acid dizwitterion; N-acetyl-beta-neuraminate; adenosine 5'-monophosphate(2-); dihydroxyacetone; alpha-L-fucose; D-Methionine; L-tartrate(2-); taurine; Maltopentaose; D-glyceraldehyde; D-glucopyranuronate; NMN(-); carbamimidic acid; beta-D-fructofuranose 6-phosphate(2-); L-rhamnopyranose; tetradecanoate; glycolate; D-glucopyranose 6-phosphate(2-); 2-dehydro-3-deoxy-D-gluconate; S-methyl-L-methionine; galactarate(2-); L-idonate; 3H-indole; trans-3-coumarate; acetoacetate; N-acetyl-D-mannosamine; aldehydo-D-galacturonate; adenosine; inosine; sn-glycerol 3-phosphate(2-); butyrate; lactose; octadecanoate; nicotinate; 2'-deoxyadenosine; D-serine; alpha-D-glucosamine 6-phosphate(1-); cadaverine(2+); oleate; cyanate; D-galactonate; glycine betaine; sulfite; L-ascorbic acid; beta-alanine; agmatinium(2+); myo-inositol hexakisphosphate(12-); hydrogenphosphite; hexanoate; L-lyxopyranose; N-Acetylmuramate; decanoate; aldehydo-D-allose; octanoate; 4-(trimethylammonio)butanoate; L-xylulose; GDP(3-); GTP(4-); trimethylammonium; D-fructofuranuronate; Maltotriose; cobinamide; Aerobactin; Coprogen; methane; cobamamide; propionate; nitric oxide; Flavin adenine dinucleotide oxidized; methanol; Fe(III)dicitrate; Fe(III)hydroxamate; Ferrichrome; Fe-enterobactin; Generic ferrioxamine-Fe-III; 3'-AMP(2-); guanosine 3'-monophosphate(2-); 3'-UMP(2-); D-glycerate; (enterobacterial common antigen)x4 core oligosaccharide lipid A.

Boundary reactions, extracellular space, leaves the system: (R)-malate(2-); mercury(2+); ferroheme b(2-); methanesulfonate; 2',3'-cyclic AMP(1-); 2',3'-cyclic GMP(1-); 2',3'-cyclic UMP(1-); sulfonatoacetate; butane-1-sulfonate; ethanesulfonate; tyraminium; IMP(2-); Fe(III)hydoxamate, unloaded; 2,3-diaminopropionate; cadmium(2+); enterobactin; Ferrichrome minus Fe(III); L-cysteinylglycine zwitterion; N,N'-diacetylchitobiose; guanosine 5'-monophosphate(2-); hydrogen peroxide; uridine 5'-monophosphate(2-); pyridoxaminium(1+); fructosyllysine(1+); Phosphoethanolamine KDO(2)-lipid (A); Hepta-acylated core oligosaccharide lipid A (E. coli); ethanolaminium(1+); hexadecanoate; D-glucarate(2-); D-alanine; D-mannitol; maltose; (R)-pantothenate; L-asparagine; citrate(3-); (S)-malate(2-); nitrite; 2-ammonio-2-deoxy-D-glucopyranose; myo-inositol; L-phenylalanine zwitterion; L-threonine zwitterion; uridine; dodecanoate; D-ribofuranose 5-phosphate(2-); glycerol 2-phosphate(2-); Hepta-acylated KDO(2)-lipid (A); cytidine 5'-monophosphate(2-); Maltohexaose; cytosine; ethanol; glycerophosphatidylethanolamine; phenylacetaldehyde; L-histidine zwitterion; dimethyl sulfoxide; (S)-propane-1,2-diol; 3-phenylpropionate; N-acetyl-alpha-D-glucosamine 1-phosphate(2-); galactitol; 1-phosphonato-alpha-D-glucuronate(3-); O-phosphonato-L-threonine(2-); formaldehyde; pyridoxine; N-acetyl-alpha-D-galactosamine; sulfur dioxide; dimethyl sulfide; N-acetyl-alpha-D-galactosamine 1-phosphate(2-); hydrogen cyanide; O(4)-phosphonatotyrosine(2-); UDP-N-acetyl-alpha-D-glucosamine(2-); UDP-N-acetyl-alpha-D-galactosamine(2-); UDP-alpha-D-glucose(2-); UDP-alpha-D-galactose(2-); UDP-alpha-D-glucuronate(3-); 1,4-alpha-D-glucan; O-phosphonato-L-serine(2-); 5'-xanthylate(2-); 2'-deoxyadenosine 5'-monophosphate(2-); 2'-deoxyinosine 5'-phosphate(2-); isethionate; arsenite(3-); thiocyanate; Ferric 2,3-dihydroxybenzoylserine; Ferroxamine minus Fe(3); choline alfoscerate; sn-glycero-3-phosphoglycerol(1-); 1-(sn-glycero-3-O-phosphonato)-1D-myo-inositol; sn-glycero-3-phosphoserine(1-); 2-phenylethanaminium; 3,4-dihydroxyphenylacetaldehyde; L-cysteine zwitterion; guanosine; orotate; 2-(alpha-D-mannosyl)-D-glycerate; L-methionine (R)-S-oxide; 2'-deoxyguanosine 5'-monophosphate(2-); (4-hydroxyphenyl)acetaldehyde; 3-(3-hydroxyphenyl)propanoate; alpha-D-mannose 6-phosphate(2-); Thiosulfate; dinitrogen oxide; Maltotetraose; D-alanyl-D-alanine zwitterion; dTMP(2-); (R)-lipoic acid; pyridoxal; D-glucopyranose 1-phosphate(2-); L-prolinylglycine zwitterion; beta-D-galactose; dUMP(2-); (R)-propane-1,2-diol; superoxide; alpha-D-galactose 1-phosphate(2-); 2'-deoxycytosine 5'-monophosphate(2-); 2',3'-cyclic CMP(1-); 3'-CMP(2-); 7H-purine-2,6,8-triol; shikimate; Coprogen unloaded (no Fe(III)); silver(1+); D-cysteine zwitterion; O-acetyl-L-serine; copper(1+); aerobactinate(3-); dopaminium(1+); D-tartrate(2-); L-galactonate; L-homoserine; (S)-carnitine; L-alanine-D-glutamate-meso-2,6-diaminoheptanedioate-D-alanine; 5-dehydro-D-gluconate; L-alanine-D-glutamate-meso-2,6-diaminoheptanedioate; psicosyllysine(1+); N-Acetyl-D-glucosamine(anhydrous)N-Acetylmuramic acid; propanal; L-alanyl-D-glutamate(1-); S-methyl-5-thio-D-ribofuranose; L-alanyl-L-glutamate(1-); tetracycline zwitterion; minocycline zwitterion; hydroquinone O-beta-D-glucopyranoside; D-xylonate; (2R,4S)-2-methyltetrahydrofuran-2,3,3,4-tetrol; doxorubicin; 3-sulfopropanediol(1-); caesium(1+); Fusidic acid; methylphosphonate(1-); chloramphenicol; novobiocin; 2-deoxy-D-glucopyranose.

Boundary reactions, extracellular space, leaves the system: 6-sulfo-alpha-D-quinovose(1-); N-(4-aminobenzoyl)-L-glutamate; rifampicin; 1-O-methyl-Beta-D-glucuronate; (-)-quinic acid; 3-hydroxypropionate.

Subsystem: Extracellular exchange